AGORA2 Streptococcus agalactiae CCUG 37736: Arginine and proline metabolism
Organism: Streptococcus agalactiae CCUG 37736
19 reactions and 25 genes.

1. 1-Pyrroline-4-hydroxy-2-carboxylate aminohydrolase (decyclizing) (1P4H2CBXLAH), EC 3.5.4.22
   1-Pyrroline-4-hydroxy-2-carboxylate + H2O + H+ ⇌ 2,5-Dioxopentanoate + Ammonium  (cytosol)
   Genes: SAG0059_RS112710
   MetaNetX MNXR93752

2. 5-deoxyadenosine nuclosidase (5DOAN)
   5-Deoxyadenosine + H2O → 5-deoxyribose + Adenine  (cytosol)

3. Adenosylmethionine Decarboxylase (ADMDC), EC 4.1.1.50
   S-Adenosyl-L-methionine + H+ → S-Adenosylmethioninamine + CO2  (cytosol)
   Rhea 15984; KEGG R00178; MetaNetX MNXR95455

4. L-Arginine:glycine amidinotransferase (ARGAMDTR)
   4-Aminobutanoate + L-arginine ⇌ 4-Guanidinobutanoate + Ornithine  (cytosol)
   Genes: SAG0059_RS115140 or SAG0059_RS119325 or fsa [WP_000873297.1]

5. ornithine transaminase (ORNTA), EC 2.6.1.13
   2-Oxoglutarate + Ornithine → L-Glutamate 5-semialdehyde + L-glutamate  (cytosol)
   MetaNetX MNXR32050

6. Glutamate-5-semialdehyde dehydrogenase, reversible (G5SDr), EC 1.2.1.41
   L-Glutamate 5-phosphate + H+ + NADPH ⇌ L-Glutamate 5-semialdehyde + NADP+ + phosphate  (cytosol)
   Genes: 1105258.3.247.peg
   MetaNetX MNXR2454

7. glutamate 5-kinase (GLU5K), EC 2.7.2.11
   ATP + L-glutamate → ADP + L-Glutamate 5-phosphate  (cytosol)
   Genes: 1105258.3.246.peg
   MetaNetX MNXR32778

8. Arginine deiminase (ARGDA), EC 3.5.3.6
   L-arginine + H2O → L-citrulline + Ammonium  (cytosol)
   Genes: (arcA [WP_000194839.1] or SAG0059_RS120595) or (SAG0059_RS120595 or arcA [WP_000194839.1])
   MetaNetX MNXR81722

9. Carbamate kinase (CBMKr), EC 2.7.2.2
   ATP + CO2 + Ammonium ⇌ ADP + Carbamoyl phosphate + 2 H+  (cytosol)
   Genes: WP_001074356.1 or WP_000237850.1 or SAG0059_RS120300 or SAG0059_RS120610
   MetaNetX MNXR81878

10. N-acetylornithine carbamoyltransferase (ACOCT), EC 2.1.3.9
   N(2)-acetyl-L-ornithine + Carbamoyl phosphate → N-Acetyl-L-citrulline + phosphate  (cytosol)
   Genes: WP_001203826.1 or SAG0059_RS119580 or WP_000141859.1
   MetaNetX MNXR8742

11. Creatinine iminohydrolase (CRTNIH)
   creatinine + H2O + H+ ⇌ N-Methylhydantoin + Ammonium  (cytosol)
   Genes: SAG0059_RS112720

12. L-Erythro-4-Hydroxyglutamate:2-Oxoglutarate Aminotransferase (EHGLAT), EC 2.6.1.1
   2-Oxoglutarate + erythro-4-hydroxy-L-glutamate(1-) → 4-hydroxy-2-oxoglutarate(2-) + L-glutamate  (cytosol)
   Genes: WP_017645250.1 or SAG0059_RS116320
   MetaNetX MNXR33771

13. 2-dehydro-3-deoxy-phosphogluconate aldolase (DDPGA), EC 4.1.2.14
   4-hydroxy-2-oxoglutarate(2-) ⇌ glyoxylate + Pyruvate  (cytosol)
   Genes: ((SAG0059_RS113570 or SAG0059_RS114920) and (SAG0059_RS114920 or SAG0059_RS113570)) or (SAG0059_RS114920 or SAG0059_RS113570)
   MetaNetX MNXR1487

14. gamma-glutamyl-gamma aminobutyric acid dehydrogenase (GGGABADr), EC 1.2.1.-
   gamma-glutamyl-gamma-butyraldehyde + H2O + NADP+ ⇌ gamma-glutamyl-gamma aminobutyric acid + 2 H+ + NADPH  (cytosol)
   Genes: WP_000542446.1 or SAG0059_RS117560
   MetaNetX MNXR2598

15. Gamma-glutamyl-gamma aminobutyric acid dehydrogenase, NAD (GGGABARr), EC 1.2.1.-
   gamma-glutamyl-gamma-butyraldehyde + H2O + NAD+ ⇌ gamma-glutamyl-gamma aminobutyric acid + 2 H+ + NADH  (cytosol)
   Genes: WP_000542446.1 or SAG0059_RS117560
   MetaNetX MNXR85589

16. methylthioadenosine nucleosidase (MTAN), EC 3.2.2.16
   5-Methylthioadenosine + H2O → 5-Methylthio-D-ribose + Adenine  (cytosol)
   Genes: SAG0059_RS114235 and SAG0059_RS114235
   MetaNetX MNXR3638

17. L-ProlineNADP+ 5-oxidoreductase (P5CRyr), EC 1.5.1.2
   NADP+ + L-proline ⇌ 1-Pyrroline-5-carboxylate + 2 H+ + NADPH  (cytosol)
   Genes: WP_001869147.1 or SAG0059_RS115940
   MetaNetX MNXR7299

18. L-ProlineNAD+ 5-Oxidoreductase (PRO1x), EC 1.5.1.2, 1.5.99.8
   NAD+ + L-proline → 1-Pyrroline-5-carboxylate + 2 H+ + NADH  (cytosol)
   Genes: SAG0059_RS115940 or WP_001869147.1
   Rhea 14108; KEGG R01248; MetaNetX MNXR102303

19. Succinylarginine dihydrolase (SADH), EC 2.6.1.69
   2 H2O + 2 H+ + N2-Succinyl-L-arginine → CO2 + 2 Ammonium + N2-Succinyl-L-ornithine  (cytosol)
   Genes: SAG0059_RS120595 or arcA [WP_000194839.1]
   MetaNetX MNXR84149